One subsystem of Model Exported from COBRA Toolbox (emilpaulitz/PCM), a genome-scale metabolic model of an organism or community that the file does not name: 6 reactions and 2 genes.

- Violaxanthin + 0.448082 prot_standard => neoxanthin in the chloroplast. violaxanthin-neoxanthin isomerase (epoxide-opening) (EC 5.3.99.9), no gene assigned.
- neoxanthin + 0.448082 prot_standard => Violaxanthin in the chloroplast. violaxanthin-neoxanthin isomerase (epoxide-opening) (reversible) (EC 5.3.99.9), no gene assigned.
- neoxanthin + 10.2201 prot_G00995 => 9'-cis-Neoxanthin in the chloroplast. rxn04758 (EC 1.14.15.24), encoded by ATJea_4G32540.
- 9'-cis-Neoxanthin + 10.2201 prot_G00995 => neoxanthin in the chloroplast. R06949 (reversible) (EC 1.14.15.24), encoded by ATJea_4G32540.
- neoxanthin + 0.413343 prot_G01296 => 9'-cis-Neoxanthin in the chloroplast. rxn04758 (EC 1.14.15.24), encoded by ATJea_5G51440.
- 9'-cis-Neoxanthin + 0.413343 prot_G01296 => neoxanthin in the chloroplast. R06949 (reversible) (EC 1.14.15.24), encoded by ATJea_5G51440.

Genes: ATJea_4G32540, ATJea_5G51440

Subsystem: MetaCyc:neoxanthin biosynthesis